Polyprenyl Metabolism in an organism or community that the file does not name
Subsystem of P3_G6 (Mvgnu/glyclact), a genome-scale metabolic model of an organism or community that the file does not name. It holds 7 reactions and 3 genes.
The model file names no subsystems; reactions are grouped by the subsystem or pathway that their identifiers have in BiGG, VMH, KEGG or MetaCyc, so a group may be only a fragment of its pathway.

1. HMEDS
   2-C-methyl-D-erythritol 2,4-cyclodiphosphate + 2 Reduced ferredoxin => 2 Oxidized ferredoxin + H2O + Hmbpp c  (cytosol)
   Genes: ACHFPADA_01877

2. HMEDR
   2 H+ + Hmbpp c + NADH => H2O + Isopentenyl diphosphate + NAD+  (cytosol)
   Genes: ACHFPADA_02809

3. DCPDPS
   Farnesyl diphosphate + 7 Isopentenyl diphosphate => (E,E,E,E,E,E,E,Z,Z) Decaprenyl diphosphate + 7 Diphosphate  (cytosol)

4. UDPDPS2
   (E,E,E,E,E,E,E,Z,Z) Decaprenyl diphosphate + Isopentenyl diphosphate + H+ => Diphosphate + Undecaprenyl diphosphate  (cytosol)
   Genes: ACHFPADA_01303

5. Decaprenyl synthase (DPPS), EC 2.5.1.91
   Farnesyl diphosphate + 7 Isopentenyl diphosphate => All trans Decaprenyl diphosphate + 7 Diphosphate  (cytosol)

6. Undecaprenyl-diphosphate synthase (UDPDPS)
   All trans Decaprenyl diphosphate + Isopentenyl diphosphate + H+ => Diphosphate + Undecaprenyl diphosphate  (cytosol)
   Genes: ACHFPADA_01303

7. IPDPUDCT
   Geranylgeranyl diphosphate + 7 Isopentenyl diphosphate + H+ => 7 Diphosphate + Undecaprenyl diphosphate  (cytosol)
   Genes: ACHFPADA_01303

Genes: ACHFPADA_02809, ACHFPADA_01877, ACHFPADA_01303